1293598.4 (emmamglass/ProbioticsAndWomensHealth): Glycolysis / Gluconeogenesis
Organism: Lacticaseibacillus saniviri JCM 17471 = DSM 24301
29 reactions and 51 genes.
The model file names no subsystems; reactions are grouped by the subsystem or pathway that their identifiers have in BiGG, VMH, KEGG or MetaCyc, so a group may be only a fragment of its pathway.
The model names genes by KEGG entries, such as pnr:AT302_01195. These are probably homologs, not this organism's own genes.

1. ATP:alpha-D-glucose 6-phosphotransferase, EC 2.7.1.1, 2.7.1.2
   ALPHA-D-GLUCOSE + ATP ⇌ 6-O-phosphonato-alpha-D-glucopyranose + ADP + H+  (cytosol)
   Genes: pnr:AT302_01195 or bok:DM82_2243 or masw:AM586_23275 or myl:C3E77_01360 or lca:LSEI_1659 or rbn:RBXJA2T_07373

2. Protein-N(pai)-phosphohistidine:sugar N(pai)-phosphotransferase, EC 2.7.1.69
   Protein N-pros-phosphohistidine + ALPHA-D-GLUCOSE ⇌ Protein histidine + 6-O-phosphonato-alpha-D-glucopyranose  (cytosol)
   Genes: pio:PI20285_00125 or lpap:LBPC_0484

3. Protein-N(pai)-phosphohistidine:sugar N(pai)-phosphotransferase, EC 2.7.1.69
   Salicin + Protein N-pros-phosphohistidine ⇌ Salicin-6P + Protein histidine  (cytosol)
   Genes: pio:PI20285_00125 or cbe:Cbei_0699 or lpap:LBPC_0484

4. Salicin 6-phosphate glucohydrolase, EC 3.2.1.86
   Salicin-6P + H2O ⇌ Saligenin + beta-D-Glucose 6-phosphate  (cytosol)
   Genes: lpg:BB562_02820 or lrc:LOCK908_0166 or sof:NCTC11214_02786 or lhw:BSQ49_08990 or lae:LBAT_1349 or lhi:JP39_02115

5. Glucokinase, EC 2.7.1.1, 2.7.1.2
   beta-D-Glucose + ATP ⇌ beta-D-Glucose 6-phosphate + ADP + H+  (cytosol)
   Genes: pnr:AT302_01195 or bok:DM82_2243 or masw:AM586_23275 or myl:C3E77_01360 or lca:LSEI_1659 or rbn:RBXJA2T_07373

6. Arbutin 6-phosphate glucohydrolase, EC 3.2.1.86
   Arbutin-6P + H2O ⇌ Quinol + beta-D-Glucose 6-phosphate  (cytosol)
   Genes: lpg:BB562_02820 or lrc:LOCK908_0166 or sof:NCTC11214_02786 or lhw:BSQ49_08990 or lae:LBAT_1349 or lhi:JP39_02115

7. Glucose-6-Phosphate Isomerase, EC 5.1.3.15, 5.3.1.9
   D-glucose-6-phosphate ⇌ beta-D-Glucose 6-phosphate  (cytosol)
   Genes: eio:H9L01_02140 or lca:LSEI_1126 or lrm:LRC_14880

8. Glucose-6-Phosphate Isomerase, EC 5.3.1.9
   beta-D-Glucose 6-phosphate ⇌ D-fructose-6-phosphate  (cytosol)
   Genes: eio:H9L01_02140 or lca:LSEI_1126 or lrm:LRC_14880

9. Protein-N(pai)-phosphohistidine:sugar N(pai)-phosphotransferase, EC 2.7.1.69
   Ursin + Protein N-pros-phosphohistidine ⇌ Arbutin-6P + Protein histidine  (cytosol)
   Genes: pio:PI20285_00125 or cbe:Cbei_0699 or lpap:LBPC_0484

10. RXN-6182, EC 5.3.1.9
   6-O-phosphonato-alpha-D-glucopyranose ⇌ 6-O-phosphonato-beta-D-fructofuranose  (cytosol)
   Genes: eio:H9L01_02140 or lca:LSEI_1126 or lrm:LRC_14880

11. 6-phosphofructokinase, EC 2.7.1.11
   ATP + 6-O-phosphonato-beta-D-fructofuranose ⇌ 1,6-di-O-phosphonato-beta-D-fructofuranose + ADP + H+  (cytosol)
   Genes: lca:LSEI_1364

12. D-fructose 1,6-diphosphatase, EC 3.1.3.11
   H2O + 1,6-di-O-phosphonato-beta-D-fructofuranose ⇌ Phosphate + 6-O-phosphonato-beta-D-fructofuranose  (cytosol)
   Genes: lrh:LGG_02032

13. 1,6-Diphosphofructose aldolase, EC 4.1.2.13
   1,6-di-O-phosphonato-beta-D-fructofuranose ⇌ Glycerone-phosphate + Glyceraldehyde3-phosphate  (cytosol)
   Genes: lca:LSEI_0432

14. Triosephosphate Isomerase, EC 5.3.1.1
   Glyceraldehyde3-phosphate ⇌ Glycerone-phosphate  (cytosol)
   Genes: pce:PECL_550

15. 3-phosphoglyceraldehyde dehydrogenase, EC 1.2.1.12, 1.2.1.59
   NAD + Phosphate + Glyceraldehyde3-phosphate ⇌ NADH + H+ + 1,3-Bisphospho-D-glycerate  (cytosol)
   Genes: lrh:LGG_00933

16. 3-PGK, EC 2.7.2.3
   ATP + 3-Phosphoglycerate ⇌ 1,3-Bisphospho-D-glycerate + ADP  (cytosol)
   Genes: lca:LSEI_0968

17. ALCOHOL-DEHYDROG-RXN, EC 1.1.1.1, 1.1.1.71
   Ethanol + NAD ⇌ Acetaldehyde + NADH + H+  (cytosol)
   Genes: lfu:HR49_11570 or lpj:JDM1_0090 or lpl:lp_0082 or lcx:LCA12A_0778 or paj:PAJ_1939 or reh:H16_B1699 or lros:LROSL1_0248

18. 2-Phospho-D-glycerate 2,3-phosphomutase, EC 5.4.2.1, 5.4.2.11, 5.4.2.12
   3-Phosphoglycerate ⇌ 2-Phospho-D-glycerate  (cytosol)
   Genes: cej:GC089_16105 or bpdz:BBN53_13950 or lcs:LCBD_2522 or lca:LSEI_2134 or paci:A4V11_06000

19. 14-3-2-protein, EC 4.2.1.11
   2-Phospho-D-glycerate ⇌ H2O + Phosphoenolpyruvate  (cytosol)
   Genes: lrh:LGG_00936

20. ATP:pyruvate 2-O-phosphotransferase, EC 2.7.1.40
   ADP + Phosphoenolpyruvate + H+ ⇌ ATP + Pyruvate  (cytosol)
   Genes: lmu:LBLM1_06710 or lcz:LCAZH_1352

21. pyruvate dehydrogenase E1 component alpha subunit, EC 1.2.4.1, 2.2.1.6, 4.1.1.1
   TPP + Pyruvate + H+ → 2-Hydroxyethyl-ThPP + CO2  (cytosol)
   Genes: lrh:LGG_01320 or lrh:LGG_01321 or lrh:LGG_01899

22. 2-(alpha-Hydroxyethyl)thiamine diphosphate:lipoamide, EC 1.2.4.1
   Lipoamide + 2-Hydroxyethyl-ThPP ⇌ TPP + S-Acetyldihydrolipoamide  (cytosol)
   Genes: lrh:LGG_01320 or lrh:LGG_01321

23. DIHYDLIPACETRANS-RXN, EC 2.3.1.12
   Dihydrolipoamide + Acetyl-CoA ⇌ CoA + S-Acetyldihydrolipoamide  (cytosol)
   Genes: lcs:LCBD_1515

24. (S)-Lactate:NAD+ oxidoreductase, EC 1.1.1.27
   L-Lactate + NAD ⇌ NADH + Pyruvate + H+  (cytosol)
   Genes: lro:LOCK900_1293 or lca:LSEI_2549 or lbt:AYR52_11570

25. Gtp:Oxaloacetate Carboxy-Lyase (Adding Gtp;Phosphoenolpyruvate-Forming), EC 4.1.1.32
   Oxaloacetate + GTP ⇌ CO2 + GDP + Phosphoenolpyruvate  (cytosol)
   Genes: tbm:BK010_04020

26. Phosphoglucomutase, EC 5.4.2.2, 5.4.2.5
   Glucose-1-phosphate ⇌ D-glucose-6-phosphate  (cytosol)
   Genes: lca:LSEI_0949 or salx:SALLE_v1c03860

27. Aldose 1-epimerase, EC 5.1.3.3
   D-Glucose ⇌ beta-D-Glucose  (cytosol)
   Genes: synp:Syn7502_02178

28. Itp:Oxaloacetate Carboxy-Lyase (Adding Itp; Phosphoenolpyruvate-Forming), EC 4.1.1.32
   Oxaloacetate + ITP → CO2 + Phosphoenolpyruvate + IDP  (cytosol)
   Genes: tbm:BK010_04020

29. Enzyme N6-(Dihydrolipoyl)Lysine:Nad+ Oxidoreductase; Dihydrolipoyl Dehydrogenase, EC 1.8.1.4
   Dihydrolipoamide-E + NAD ⇌ Enzyme N6-(lipoyl)lysine + NADH + H+  (cytosol)
   Genes: lca:LSEI_1308

Genes: pce:PECL_550, pnr:AT302_01195, bok:DM82_2243, masw:AM586_23275, myl:C3E77_01360, lca:LSEI_1659, rbn:RBXJA2T_07373, lfu:HR49_11570, lpj:JDM1_0090, lpl:lp_0082, lcx:LCA12A_0778, paj:PAJ_1939, reh:H16_B1699, lros:LROSL1_0248, cej:GC089_16105, bpdz:BBN53_13950, lcs:LCBD_2522, lca:LSEI_2134, paci:A4V11_06000, lpg:BB562_02820, lrc:LOCK908_0166, sof:NCTC11214_02786, lhw:BSQ49_08990, lae:LBAT_1349, lhi:JP39_02115, lca:LSEI_0968, pio:PI20285_00125, lpap:LBPC_0484, cbe:Cbei_0699, lca:LSEI_1364, eio:H9L01_02140, lca:LSEI_1126, lrm:LRC_14880, lrh:LGG_00936, lrh:LGG_01320, lrh:LGG_01321, lrh:LGG_01899, lmu:LBLM1_06710, lcz:LCAZH_1352, lca:LSEI_0949, salx:SALLE_v1c03860, lrh:LGG_02032, lcs:LCBD_1515, lca:LSEI_0432, lro:LOCK900_1293, lca:LSEI_2549, lbt:AYR52_11570, synp:Syn7502_02178, tbm:BK010_04020, lca:LSEI_1308, lrh:LGG_00933